model_rs_dm (Subasree514/Flux_Simulations): L-histidine biosynthesis
Organism: an organism or community that the file does not name
10 reactions.

reaction | equation | compartment | EC | gene rule | PMID
ATPPHOSPHORIBOSYLTRANS-RXN:NIL | ATP + PRPP → PHOSPHORIBOSYL-ATP + PPi | plastid | 2.4.2.17 | - | -
HISTPRATPHYD-RXN:Phosphoribosyl-ATP pyrophosphatase | PHOSPHORIBOSYL-ATP + H2O → PHOSPHORIBOSYL-AMP + PPi + H+ | plastid | 3.6.1.31 | - | -
HISTCYCLOHYD-RXN:Phosphoribosyl-AMP cyclohydrolase | PHOSPHORIBOSYL-AMP + H2O → PHOSPHORIBOSYL-FORMIMINO-AICAR-P | plastid | 3.5.4.19 | - | -
PRIBFAICARPISOM-RXN:N-(5'-phospho-D-ribosylformimino)-5-amino-1-(5''-phosphoribosyl)-4- imidazole carboxamide isomerase | PHOSPHORIBOSYL-FORMIMINO-AICAR-P → PHOSPHORIBULOSYL-FORMIMINO-AICAR-P | plastid | 5.3.1.16 | - | -
GLUTAMIDOTRANS-RXN:NIL | L-Glutamine + PHOSPHORIBULOSYL-FORMIMINO-AICAR-P → AICAR + D-ERYTHRO-IMIDAZOLE-GLYCEROL-P + L-Glutamate + H+ | plastid | 2.4.2.- | - | -
IMIDPHOSDEHYD-RXN:Imidazoleglycerol-phosphate dehydratase | D-ERYTHRO-IMIDAZOLE-GLYCEROL-P → IMIDAZOLE-ACETOL-P + H2O | plastid | 4.2.1.19 | - | -
HISTAMINOTRANS-RXN:Histidinol-phosphate aminotransferase | L-Glutamate + IMIDAZOLE-ACETOL-P → 2-KETOGLUTARATE + L-HISTIDINOL-P | plastid | 2.6.1.9 | - | -
HISTIDPHOS-RXN:Histidinol-phosphatase | L-HISTIDINOL-P + H2O → L-Histidinol + Pi | plastid | 3.1.3.15 | - | -
HISTOLDEHYD-RXN:Histidinol dehydrogenase | L-Histidinol + NAD → L-Histidinal + NADH + H+ | plastid | 1.1.1.23 | - | -
HISTALDEHYD-RXN:Histidinol dehydrogenase | L-Histidinal + NAD + H2O → L-Histidine + NADH + 2 H+ | plastid | 1.1.1.23 | - | -